Pyruvate metabolism in Salmonella enterica subsp enterica serovar Montevideo str 531954
Subsystem of AGORA2 Salmonella enterica subsp enterica serovar Montevideo str 531954, a genome-scale metabolic model of Salmonella enterica subsp enterica serovar Montevideo str 531954, version 2.01. It holds 33 reactions and 61 genes.

1. S-(2-Hydroxyacyl)glutathione hydrolase (2HAGH)
   H2O + S-(2-Hydroxyacyl)glutathione <=> 2-Hydroxy carboxylate + Reduced glutathione  (cytosol)
   Genes: WP_000286116.1

2. Lactoylglutathione Lyase (LGTHL), EC 4.4.1.5
   Reduced glutathione + methylglyoxal => (R)-S-lactoylglutathionate(1-)  (cytosol)
   Genes: SEEM954_RS33410 or WP_001237787.1
   Rhea 19072; KEGG R02530; MetaNetX MNXR100355

3. Hydroxyacylglutathione Hydrolase (GLYOX), EC 3.1.2.6
   H2O + (R)-S-lactoylglutathionate(1-) => Reduced glutathione + H+ + D-lactate  (cytosol)
   Genes: (WP_001052774.1 or SEEM954_RS37470) or WP_000286116.1
   Rhea 25248; KEGG R01736; MetaNetX MNXR100353

4. D-Lactate dehydrogenase irreversible (D_LACD), EC 1.1.2.4, 1.1.2.5
   2 Ferricytochrome c + D-lactate => 2 Ferrocytochrome C + 2 H+ + Pyruvate  (cytosol)
   Genes: SEEM954_RS37925 or WP_000095228.1 or SEEM954_RS34455
   MetaNetX MNXR68632

5. 2-aceto-2-hydroxybutanoate synthase (ACHBS), EC 2.2.1.6
   2-Oxobutanoate + H+ + Pyruvate => (S)-2-Aceto-2-hydroxybutanoate + CO2  (cytosol)
   Genes: WP_000168439.1
   MetaNetX MNXR76182

6. acetylenedicarboxylate carboxy-lyase (pyruvate-forming) (ACTLDCCL)
   Acetylenedicarboxylate + H2O + H+ <=> CO2 + Pyruvate  (cytosol)
   Genes: WP_001173261.1

7. D-Lactate Dehydrogenase (LDH_D), EC 1.1.1.28
   D-lactate + NAD+ <=> H+ + NADH + Pyruvate  (cytosol)
   Genes: (SEEM954_RS37925 or SEEM954_RS34455 or WP_000095228.1) or (SEEM954_RS37925 or SEEM954_RS34455 or WP_000095228.1)
   Rhea 16372; KEGG R00704; MetaNetX MNXR101037

8. pyruvate formate lyase (PFL), EC 2.3.1.54
   CoA + Pyruvate => Acetyl-CoA + Formate  (cytosol)
   Genes: (SEEM954_RS22315 or SEEM954_RS30910 or SEEM954_RS31330) or (SEEM954_RS30915 or SEEM954_RS31325)
   MetaNetX MNXR4175

9. acetaldehyde dehydrogenase (acetylating) (ACALD), EC 1.2.1.10
   Acetaldehyde + CoA + NAD+ <=> Acetyl-CoA + H+ + NADH  (cytosol)
   Genes: SEEM954_RS39280 or SEEM954_RS34980
   MetaNetX MNXR353

10. Acetyl-CoA:carbon-dioxide ligase (ADP-forming) (ACCOACL), EC 6.4.1.2
   Acetyl-CoA + Carboxybiotin-carboxyl-carrier protein => Holocarboxylase (biotin covalent bound to Lys residue of apoC) + Malonyl-CoA  (cytosol)
   Genes: SEEM954_RS38760 and SEEM954_RS36385
   MetaNetX MNXR48676

11. Pyruvate-flavodoxin oxidoreductase (EC 1.2.7.-) (POR4), EC 1.2.7.1
   Acetyl-CoA + CO2 + Reduced ferredoxin <=> CoA + Oxidized ferredoxin + H+ + Pyruvate  (cytosol)
   Genes: SEEM954_RS34470
   MetaNetX MNXR84837

12. pyruvate oxidase (POX), EC 1.2.2.2
   H2O + Pyruvate + Ubiquinone-8 => Acetate + CO2 + Ubiquinol-8  (cytosol)
   Genes: SEEM954_RS31180
   MetaNetX MNXR55841

13. acetate kinase (ACKr), EC 2.7.2.1
   Acetate + ATP <=> Acetyl phosphate + ADP  (cytosol)
   Genes: (SEEM954_RS22320 or WP_000120646.1 or SEEM954_RS38620 or WP_000095689.1) or (SEEM954_RS22320 or WP_001001855.1)
   MetaNetX MNXR390

14. acylphosphatase (2) (ACYP_2), EC 3.6.1.7
   Acetyl phosphate + H2O => Acetate + H+ + phosphate  (cytosol)
   Genes: SEEM954_RS31605
   MetaNetX MNXR461

15. Pyrophosphate:acetate phosphotransferase (PPIACPT)
   Acetate + Diphosphate => Acetyl phosphate + phosphate  (cytosol)
   Genes: WP_000428751.1 or SEEM954_RS27980
   MetaNetX MNXR8294

16. phosphotransacetylase (PTAr), EC 2.3.1.8
   Acetyl-CoA + phosphate <=> Acetyl phosphate + CoA  (cytosol)
   Genes: SEEM954_RS38625 or WP_000086692.1 or WP_000582934.1
   MetaNetX MNXR4502

17. pyruvate decarboxylase (PYRDC), EC 4.1.1.1
   H+ + Pyruvate => Acetaldehyde + CO2  (cytosol)
   Genes: SEEM954_RS38950 or SEEM954_RS38950
   MetaNetX MNXR4550

18. pyruvate oxidase (PYROX), EC 1.2.3.3
   H+ + O2 + phosphate + Pyruvate => Acetyl phosphate + CO2 + Hydrogen peroxide  (cytosol)
   Genes: WP_000815324.1
   MetaNetX MNXR4372

19. D-lactate dehydrogenase (LDH_D2), EC 1.1.2.4
   D-lactate + Ubiquinone-8 => Pyruvate + Ubiquinol-8  (cytosol)
   Genes: SEEM954_RS37925 or SEEM954_RS34455 or WP_000095228.1
   MetaNetX MNXR69308

20. aldehyde dehydrogenase (aminoacetaldehyde, nad[c]) (AACGLYDH), EC 1.2.1.3
   Aminoacetaldehyde + H2O + NAD+ <=> Glycine + 2 H+ + NADH  (cytosol)
   Genes: WP_000183988.1 or SEEM954_RS41820 or WP_000153505.1 or WP_001097675.1
   MetaNetX MNXR27865

21. (R)-Acetoin racemase (ACTNR)
   (R)-Acetoin <=> (S)-Acetoin  (cytosol)
   Genes: SEEM954_RS26170 or WP_000816283.1 or SEEM954_RS23475

22. 2-Oxogluterate synthase (AKGS), EC 1.2.4.2, 1.8.1.4, 2.3.1.61
   CO2 + NADH + Succinyl-CoA => 2-Oxoglutarate + CoA + NAD+  (cytosol)
   Genes: SEEM954_RS30455 or SEEM954_RS30460 or WP_000972971.1
   MetaNetX MNXR595

23. alcohol dehydrogenase (glycerol) (ALCD19), EC 1.1.1.1
   D-Glyceraldehyde + H+ + NADH <=> Glycerol + NAD+  (cytosol)
   Genes: SEEM954_RS28075 or SEEM954_RS34080 or SEEM954_RS34980 or WP_000152572.1 or WP_000864935.1
   MetaNetX MNXR68334

24. 2-Hydroxyethylenedicarboxylate hydro-lyase (HEDCHL)
   enol-Oxaloacetate <=> Acetylenedicarboxylate + H2O  (cytosol)
   Genes: WP_001173261.1

25. Lactaldehyde Dehydrogenase (LCADi), EC 1.2.1.22
   H2O + (S)-lactaldehyde + NAD+ => 2 H+ + L-lactate + NADH  (cytosol)
   Genes: SEEM954_RS24340 or SEEM954_RS25990
   Rhea 14280; KEGG R01446; MetaNetX MNXR101018

26. S lactate acetaldehyde lyase formate forming (LACL)
   L-lactate => Acetaldehyde + Formate  (cytosol)
   Genes: SEEM954_RS28395

27. L-Lactate dehydrogenase, irreversible (L_LACD)
   2 Ferricytochrome c + L-lactate => 2 Ferrocytochrome C + 2 H+ + Pyruvate  (cytosol)
   Genes: SEEM954_RS24410

28. L-Lactate dehydrogenase (ubiquinone) (L_LACD2), EC 1.1.2.3
   L-lactate + Ubiquinone-8 => Pyruvate + Ubiquinol-8  (cytosol)
   Genes: SEEM954_RS24410
   MetaNetX MNXR55668

29. L-Lactate dehydrogenase (menaquinone) (L_LACD3), EC 1.1.2.3
   L-lactate + Menaquinone 8 => Menaquinol 8 + Pyruvate  (cytosol)
   Genes: SEEM954_RS24410
   MetaNetX MNXR69304

30. Lactaldehyde reductase (glycolaldehyde) (LCAR2)
   glycolaldehyde + H+ + NADH <=> 1,2-Ethanediol + NAD+  (cytosol)
   Genes: SEEM954_RS41060 or WP_000013555.1 or WP_000009253.1
   MetaNetX MNXR14888

31. Malic Enzyme (NADP) (ME2), EC 1.1.1.40
   L-malate + NADP+ => CO2 + NADPH + Pyruvate  (cytosol)
   Genes: SEEM954_RS39320 or WP_000344300.1
   Rhea 18256; KEGG R00216; MetaNetX MNXR101443

32. Methylglyoxal Synthase (MGSA), EC 4.2.3.3
   Dihydroxyacetone phosphate => methylglyoxal + phosphate  (cytosol)
   Genes: SEEM954_RS31570 or WP_000424187.1
   Rhea 17940; KEGG R01016; MetaNetX MNXR101551

33. phosphoenolpyruvate carboxylase (PPC), EC 4.1.1.31
   CO2 + H2O + Phosphoenolpyruvate => H+ + Oxaloacetate + phosphate  (cytosol)
   Genes: SEEM954_RS26320 or WP_001005549.1